Amino sugar and nucleotide sugar metabolism in Lactobacillus reuteri (strain ATCC 55730 / SD2112)
Subsystem of Path2Models BMID000000141561, a genome-scale metabolic model of Lactobacillus reuteri (strain ATCC 55730 / SD2112). It holds 23 reactions and 38 genes.
The model assigns no subsystems; reactions are grouped by the KEGG pathway of their KEGG reaction, so a group may be only a fragment of its pathway. Arrows are two-way because the pipeline did not curate directions.

1. UDP-glucose 4-epimerase, EC 5.1.3.2
   UDP-D-glucose(2-) <-> UDP-alpha-D-galactose  (intracellular)
   Genes: HMPREF0538_20112 or HMPREF0538_21547 or MetaCyc_GH1M_122_MONOMER or MetaCyc_GH1M_1616_MONOMER

2. UDP-glucose:alpha-D-galactose-1-phosphate uridylyltransferase, EC 2.7.7.12
   alpha-D-galactose 1-phosphate(2-) + UDP-D-glucose(2-) <-> alpha-D-glucose 1-phosphate(2-) + UDP-alpha-D-galactose  (intracellular)
   Genes: HMPREF0538_20965 or MetaCyc_GH1M_1008_MONOMER

3. alpha-D-Glucose 1-phosphate 1,6-phosphomutase, EC 5.4.2.10, 5.4.2.2, 5.4.2.5, 5.4.2.6, 5.4.2.8
   alpha-D-glucose 6-phosphate(2-) <-> alpha-D-glucose 1-phosphate(2-)  (intracellular)
   Genes: HMPREF0538_21591 or MetaCyc_GH1M_1660_MONOMER

4. UTP:alpha-D-glucose-1-phosphate uridylyltransferase, EC 2.7.7.9
   H(+) + diphosphate(3-) + UDP-D-glucose(2-) <-> H(+) + UTP (3-) + alpha-D-glucose 1-phosphate(2-)  (intracellular)
   Genes: HMPREF0538_21583 or MetaCyc_GH1M_1652_MONOMER

5. ATP:alpha-D-glucose-1-phosphate adenylyltransferase, EC 2.7.7.27
   H(+) + ATP + alpha-D-glucose 1-phosphate(2-) <-> diphosphate(3-) + ADP-D-glucose  (intracellular)
   Genes: MetaCyc_GH1M_1857_MONOMER

6. UTP:N-acetyl-alpha-D-glucosamine-1-phosphate uridylyltransferase, EC 2.7.7.23
   H(+) + diphosphate(3-) + UDP-N-acetyl-alpha-D-glucosamine(2-) <-> H(+) + UTP (3-) + N-acetyl-alpha-D-glucosamine 1-phosphate(2-)  (intracellular)
   Genes: HMPREF0538_21399 or MetaCyc_GH1M_1455_MONOMER

7. Acetyl-CoA:D-glucosamine-1-phosphate N-acetyltransferase, EC 2.3.1.157
   H(+) + CoA + N-acetyl-alpha-D-glucosamine 1-phosphate(2-) <-> acetyl-CoA(4-) + alpha-D-glucosamine 1-phosphate(1-)  (intracellular)
   Genes: HMPREF0538_21399 or MetaCyc_GH1M_1455_MONOMER

8. D-Glucosamine 1-phosphate 1,6-phosphomutase, EC 5.4.2.10, 5.4.2.2
   alpha-D-glucosamine 1-phosphate(1-) <-> 2-ammonio-2-deoxy-D-glucopyranose 6-phosphate(1-)  (intracellular)
   Genes: HMPREF0538_21630 or MetaCyc_GH1M_1700_MONOMER

9. L-glutamine:D-fructose-6-phosphate isomerase (deaminating), EC 2.6.1.16
   L-glutamine zwitterion + beta-D-fructofuranose 6-phosphate(2-) <-> 2-ammonio-2-deoxy-D-glucopyranose 6-phosphate(1-) + L-glutamate  (intracellular)
   Genes: HMPREF0538_21631 or HMPREF0538_20053 or HMPREF0538_21384 or MetaCyc_GH1M_1701_MONOMER

10. D-glucosamine-6-phosphate aminohydrolase (ketol isomerizing), EC 3.5.99.6
   H2O + 2-ammonio-2-deoxy-D-glucopyranose 6-phosphate(1-) <-> NH4(+) + beta-D-fructofuranose 6-phosphate(2-)  (intracellular)
   Genes: HMPREF0538_20053 or HMPREF0538_21384 or HMPREF0538_21631 or MetaCyc_GH1M_63_MONOMER

11. alpha-D-Glucose 6-phosphate ketol-isomerase, EC 5.3.1.9
   beta-D-fructofuranose 6-phosphate(2-) <-> alpha-D-glucose 6-phosphate(2-)  (intracellular)
   Genes: HMPREF0538_21641 or MetaCyc_GH1M_1712_MONOMER

12. ATP:alpha-D-glucose 6-phosphotransferase, EC 2.7.1.1, 2.7.1.2
   H(+) + alpha-D-glucose 6-phosphate(2-) + ADP <-> ATP + alpha-D-glucose  (intracellular)
   Genes: HMPREF0538_20216

13. Polyphosphate:D-glucose 6-phosphotransferase, EC 2.7.1.63
   an oligophosphate + alpha-D-glucose <-> an oligophosphate + alpha-D-glucose 6-phosphate(2-)  (intracellular)
   Genes: HMPREF0538_20216

14. ATP:D-fructose 6-phosphotransferase, EC 2.7.1.1, 2.7.1.4
   H(+) + ADP + beta-D-fructofuranose 6-phosphate(2-) <-> beta-D-fructofuranose + ATP  (intracellular)
   Genes: HMPREF0538_22173 or MetaCyc_GH1M_2282_MONOMER

15. D-mannose-6-phosphate aldose-ketose-isomerase, EC 5.3.1.8
   beta-D-fructofuranose 6-phosphate(2-) <-> D-mannopyranose 6-phosphate(2-)  (intracellular)
   Genes: HMPREF0538_20721 or MetaCyc_GH1M_764_MONOMER

16. N-Acetyl-D-glucosamine-6-phosphate amidohydrolase, EC 3.5.1.25
   H2O + N-acetyl-D-glucosamine 6-phosphate <-> acetate + 2-ammonio-2-deoxy-D-glucopyranose 6-phosphate(1-)  (intracellular)

17. UTP:alpha-D-galactose-1-phosphate uridylyltransferase, EC 2.7.7.10
   H(+) + diphosphate(3-) + UDP-alpha-D-galactose <-> H(+) + UTP (3-) + alpha-D-galactose 1-phosphate(2-)  (intracellular)
   Genes: HMPREF0538_20965 or MetaCyc_GH1M_1008_MONOMER

18. ATP:D-galactose 1-phosphotransferase, EC 2.7.1.6
   H(+) + alpha-D-galactose 1-phosphate(2-) + ADP <-> ATP + D-galactopyranose  (intracellular)
   Genes: HMPREF0538_20966

19. UDP-N-acetyl-D-glucosamine 2-epimerase, EC 3.2.1.-, 3.2.1.183, 5.1.3.14
   H2O + UDP-N-acetyl-alpha-D-glucosamine(2-) <-> H(+) + UDP + N-acetyl-alpha-D-mannosamine  (intracellular)
   Genes: HMPREF0538_20400 or HMPREF0538_21518

20. UDP-N-acetyl-D-glucosamine 2-epimerase, EC 5.1.3.14
   UDP-N-acetyl-alpha-D-glucosamine(2-) <-> UDP-N-acetyl-alpha-D-mannosamine  (intracellular)
   Genes: HMPREF0538_20400 or HMPREF0538_21518 or MetaCyc_GH1M_431_MONOMER or MetaCyc_GH1M_1586_MONOMER

21. Phosphoenolpyruvate:UDP-N-acetyl-D-glucosamine 1-carboxyvinyl-transferase, EC 2.5.1.7
   UDP-N-acetyl-alpha-D-glucosamine(2-) + phosphoenolpyruvate <-> UDP-N-acetyl-3-O-(1-carboxylatovinyl)-alpha-D-glucosamine + phosphate  (intracellular)
   Genes: HMPREF0538_21411 or HMPREF0538_21690 or MetaCyc_GH1M_1467_MONOMER or MetaCyc_GH1M_1764_MONOMER

22. UDP-N-acetylmuramate:NADP+ oxidoreductase, EC 1.1.1.158
   H(+) + NADH(2-) + UDP-N-acetyl-3-O-(1-carboxylatovinyl)-alpha-D-glucosamine <-> UDP-N-acetyl-alpha-D-muramate + NAD(+)  (intracellular)
   Genes: HMPREF0538_21624

23. UDP-N-acetylmuramate:NADP+ oxidoreductase, EC 1.1.1.158
   H(+) + UDP-N-acetyl-3-O-(1-carboxylatovinyl)-alpha-D-glucosamine + NADPH <-> NADP(+) + UDP-N-acetyl-alpha-D-muramate  (intracellular)
   Genes: HMPREF0538_21624 or MetaCyc_GH1M_1694_MONOMER

Genes: HMPREF0538_21641, MetaCyc_GH1M_1712_MONOMER, HMPREF0538_21591, MetaCyc_GH1M_1660_MONOMER, HMPREF0538_20216, HMPREF0538_21583, MetaCyc_GH1M_1652_MONOMER, HMPREF0538_22173, MetaCyc_GH1M_2282_MONOMER, HMPREF0538_20721, MetaCyc_GH1M_764_MONOMER, HMPREF0538_20112, HMPREF0538_21547, MetaCyc_GH1M_122_MONOMER, MetaCyc_GH1M_1616_MONOMER, HMPREF0538_20965, MetaCyc_GH1M_1008_MONOMER, HMPREF0538_20966, HMPREF0538_21631, HMPREF0538_20053, HMPREF0538_21384, MetaCyc_GH1M_1701_MONOMER, HMPREF0538_21399, MetaCyc_GH1M_1455_MONOMER, HMPREF0538_20400, HMPREF0538_21518, MetaCyc_GH1M_63_MONOMER, HMPREF0538_21630, MetaCyc_GH1M_1700_MONOMER, MetaCyc_GH1M_431_MONOMER, MetaCyc_GH1M_1586_MONOMER, HMPREF0538_21411, HMPREF0538_21690, MetaCyc_GH1M_1467_MONOMER, MetaCyc_GH1M_1764_MONOMER, HMPREF0538_21624, MetaCyc_GH1M_1694_MONOMER, MetaCyc_GH1M_1857_MONOMER